3-chlorotoluene degradation II in an organism or community that the file does not name
Subsystem of Prokaryote_Universal (emmamglass/reconstructor), a genome-scale metabolic model of an organism or community that the file does not name. It holds 4 reactions.
The model file names no subsystems; reactions are grouped by the subsystem or pathway that their identifiers have in BiGG, VMH, KEGG or MetaCyc, so a group may be only a fragment of its pathway.

1. RXN-9908, EC 1.14.13.-
   NADH + O2 + H+ + 1-chloro-3-methylbenzene → H2O + NAD + 3-chlorobenzyl alcohol  (cytosol)

2. 3-chlorobenzyl alcohol dehydrogenase, EC 1.1.1.90
   NAD + 3-chlorobenzyl alcohol ⇌ NADH + H+ + 3-chlorobenzaldehyde  (cytosol)

3. Chlorobenzaldehyde dehydrogenase (NAD+), EC 1.2.1.28
   H2O + NAD + 3-chlorobenzaldehyde → NADH + 2 H+ + 3-chlorobenzoate  (cytosol)

4. rxn40934_c, EC 1.14.15.26
   O2 + 2 H+ + 1-chloro-3-methylbenzene + 2 Reduced-ferredoxins ⇌ H2O + 3-chlorobenzyl alcohol + 2 Oxidized-ferredoxins  (cytosol)